Transport, envelope in Yarrowia lipolytica
Subsystem of Genome-scale model of Yarrowia lipolytica W29 (yhong075-sketch/iyali26_gem), a genome-scale metabolic model of Yarrowia lipolytica. It holds 24 reactions and 1 gene.

1. (1-3)-beta-D-glucan transport
   (1-3)-beta-D-glucan [endosome] <-> (1-3)-beta-D-glucan [cytoplasm]

2. choline transport
   choline [endosome] <-> choline [cytoplasm]

3. ergosterol transport
   ergosterol [cytoplasm] <-> ergosterol [endosome]

4. zymosterol transport
   zymosterol [endosome] <-> zymosterol [cytoplasm]

5. ATP transport, cytoplasm-cell envelope
   ATP [cytoplasm] <-> ATP [endosome]

6. ADP transport, cytoplasm-cell envelope
   ADP [cytoplasm] <-> ADP [endosome]

7. H+ transport, cytoplasm-cell envelope
   H+_p+1 [cytoplasm] <-> H+_p+1 [endosome]

8. H2O transport, cytoplasm-cell envelope
   H2O [cytoplasm] <-> H2O [endosome]

9. phosphate transport, cytoplasm-cell envelope
   phosphate [cytoplasm] <-> phosphate [endosome]

10. sn-glycero-3-phosphocholine transport, cell envelope-cytoplasm
   sn-glycero-3-phosphocholine [endosome] <-> sn-glycero-3-phosphocholine [cytoplasm]

11. 1-(sn-glycero-3-phospho)-1D-myo-inositol transport, cell envelope-cytoplasm
   1-(sn-glycero-3-phospho)-1D-myo-inositol [endosome] <-> 1-(sn-glycero-3-phospho)-1D-myo-inositol [cytoplasm]

12. palmitate transport, cell envelope-cytoplasm
   palmitate [endosome] <-> palmitate [cytoplasm]

13. palmitoleate transport, cell envelope-cytoplasm
   palmitoleate [endosome] <-> palmitoleate [cytoplasm]

14. stearate transport, cell envelope-cytoplasm
   stearate [endosome] <-> stearate [cytoplasm]

15. oleate transport, cell envelope-cytoplasm
   oleate [endosome] <-> oleate [cytoplasm]

16. icosanoyl-CoA transport, cell envelope-cytoplasm
   icosanoyl-CoA [endosome] <-> icosanoyl-CoA [cytoplasm]

17. docosanoyl-CoA transport, cell envelope-cytoplasm
   docosanoyl-CoA [endosome] <-> docosanoyl-CoA [cytoplasm]

18. tetracosanoyl-CoA transport, cell envelope-cytoplasm
   tetracosanoyl-CoA [endosome] <-> tetracosanoyl-CoA [cytoplasm]

19. hexacosanoyl-CoA transport, cell envelope-cytoplasm
   hexacosanoyl-CoA [endosome] <-> hexacosanoyl-CoA [cytoplasm]

20. 1-phosphatidyl-1D-myo-inositol 4,5-bisphosphate transport, cell envelope-cytoplasm
   1-phosphatidyl-1D-myo-inositol 4,5-bisphosphate [endosome] <-> 1-phosphatidyl-1D-myo-inositol 4,5-bisphosphate [cytoplasm]

21. 1-phosphatidyl-1D-myo-inositol 4-phosphate transport, cell envelope-cytoplasm
   1-phosphatidyl-1D-myo-inositol 4-phosphate [endosome] <-> 1-phosphatidyl-1D-myo-inositol 4-phosphate [cytoplasm]

22. phosphatidylcholine transport, EC 7.6.2.1
   phosphatidylcholine [cytoplasm] <-> phosphatidylcholine [endosome]
   Genes: YALI1_C00694g

23. phosphatidylethanolamine transport, EC 7.6.2.1
   phosphatidylethanolamine [cytoplasm] <-> phosphatidylethanolamine [endosome]
   Genes: YALI1_C00694g

24. phosphatidyl-L-serine transport, EC 7.6.2.1
   phosphatidyl-L-serine [cytoplasm] <-> 1-acylglycerophosphoethanolamine [endosome]
   Genes: YALI1_C00694g